One subsystem of reduced_model_S33 (LewisLabUCSD/iCHO3K), a genome-scale metabolic model of an organism or community that the file does not name: 1426 reactions and 131 genes (part 2 of 9).

reaction | equation | compartment | EC | gene rule | PMID
3-hydroxyacyl-CoA dehydratase (n-C12:0) | h2o + trans-dodec-2-enoyl-coa <-> (s)-3-hydroxydodecanoyl-coa | mitochondrion | - | Hadha | -
3-hydroxyacyl-CoA dehydrogenase (n-C12:0) | nicotinamide adenine dinucleotide + (s)-3-hydroxydodecanoyl-coa -> proton + nicotinamide adenine dinucleotide - reduced + 3-oxododecanoyl-coa | mitochondrion | - | Hadha or Ehhadh or Hadh or Hsd17b10 or Hadhb | -
acetyl-CoA C-acyltransferase (n-C12:0) | coenzyme a + 3-oxododecanoyl-coa -> acetyl-coa + decanoyl-coa (n-c10:0coa) | mitochondrion | - | Acaa2 or Hadhb | -
mitochondrial acyl-CoA thioesterase (C10:0) | h2o + decanoyl-coa (n-c10:0coa) -> coenzyme a + proton + decanoate (n-c10:0) | mitochondrion | - | Acot7 or Them4 or Acot13 | -
fatty-acid--CoA ligase (n-C10:0), mitochondrial | coenzyme a + atp c10h12n5o13p3 + decanoate (n-c10:0) -> amp c10h12n5o7p + diphosphate + decanoyl-coa (n-c10:0coa) | mitochondrion | - | LOC100767739 or LOC100755056 or Acsm3 or LOC100767354 or LOC100755162 | -
acyl-CoA dehydrogenase (n-C10:0) | flavin adenine dinucleotide oxidized + decanoyl-coa (n-c10:0coa) -> flavin adenine dinucleotide reduced + trans-dec-2-enoyl-coa | mitochondrion | - | Acadm or Acadl or Acadvl | -
dodecenoyl-Coenzyme A delta isomerase | trans-dodec-2-enoyl-coa <-> 3Z-dodecenoyl-CoA | mitochondrion | - | Eci1 or LOC100773350 or Eci2 | -
Beta oxidation fatty acid | h2o + coenzyme a + nicotinamide adenine dinucleotide + 3Z-dodecenoyl-CoA -> acetyl-coa + proton + nicotinamide adenine dinucleotide - reduced + decanoyl-coa (n-c10:0coa) | mitochondrion | - | (Eci1 or LOC100773350 or Eci2) and Hadha and Hadhb | -
trans-Dodec-2-enoyl-CoA reductase Fatty acid elongation in mitochondria EC:1.3.1.38 | nicotinamide adenine dinucleotide phosphate + dodecanoyl-coa (n-c12:0coa) <-> proton + nicotinamide adenine dinucleotide phosphate - reduced + trans-dodec-2-enoyl-coa | mitochondrion | - | Pecr or Mecr | -
trans-Tetradec-2-enoyl-CoA reductase Fatty acid elongation in mitochondria EC:1.3.1.38 | nicotinamide adenine dinucleotide phosphate + tetradecanoyl-coa (n-c14:0coa) <-> proton + nicotinamide adenine dinucleotide phosphate - reduced + (2e)-tetradecenoyl coenzyme a | mitochondrion | - | Pecr or Mecr | -
(S)-3-Hydroxytetradecanoyl-CoA hydro-lyase Fatty acid elongation in mitochondria / Fatty acid metabolism EC:4.2.1.17 | h2o + (2e)-tetradecenoyl coenzyme a -> (s)-3-hydroxytetradecanoyl-coa | mitochondrion | - | Hadha or Echs1 or Ehhadh | -
Beta oxidation of long chain fatty acid | h2o + coenzyme a + nicotinamide adenine dinucleotide + flavin adenine dinucleotide oxidized + tetradecanoyl-coa (n-c14:0coa) -> acetyl-coa + proton + nicotinamide adenine dinucleotide - reduced + flavin adenine dinucleotide reduced + dodecanoyl-coa (n-c12:0coa) | mitochondrion | - | Acadl and (Echs1 or Hadh or Hadha) and (Acaa2 or Hadhb) | -
Medium-Chain Acyl Coenzyme A Dehydrogenase | flavin adenine dinucleotide oxidized + tetradecanoyl-coa (n-c14:0coa) -> flavin adenine dinucleotide reduced + (2e)-tetradecenoyl coenzyme a | mitochondrion | - | Acadvl or Acadl or Acadm or Acad9 | -
acyl-CoA dehydrogenase (n-C16:0) | flavin adenine dinucleotide oxidized + palmitoyl-coa (n-c16:0coa) -> flavin adenine dinucleotide reduced + trans-hexadec-2-enoyl-coa | mitochondrion | - | Acadm or Acadl or Acadvl or Acad9 | -
3-hydroxyacyl-CoA dehydratase (n-C16:0) | h2o + trans-hexadec-2-enoyl-coa <-> (s)-3-hydroxyhexadecanoyl-coa | mitochondrion | - | Hadha | -
3-hydroxyacyl-CoA dehydrogenase (n-C16:0) | nicotinamide adenine dinucleotide + (s)-3-hydroxyhexadecanoyl-coa -> proton + nicotinamide adenine dinucleotide - reduced + 3-oxohexadecanoyl-coa | mitochondrion | - | Hsd17b10 or Hadha or Hadh | -
Beta Oxidation Fatty Acid | 4 h2o + 4 coenzyme a + 4 nicotinamide adenine dinucleotide + 3 flavin adenine dinucleotide oxidized + trans-hexadec-2-enoyl-coa -> 4 acetyl-coa + 4 proton + 4 nicotinamide adenine dinucleotide - reduced + 3 flavin adenine dinucleotide reduced + octanoyl-coa (n-c8:0coa) | mitochondrion | - | Acadm or Acads | -
Trans-Hexadec-2-Enoyl Coenzyme A Reductase | nicotinamide adenine dinucleotide phosphate + palmitoyl-coa (n-c16:0coa) <-> proton + nicotinamide adenine dinucleotide phosphate - reduced + trans-hexadec-2-enoyl-coa | mitochondrion | - | Pecr or Mecr | -
Palmitoyl Coenzyme A:Oxygen 2-Oxidoreductase | flavin adenine dinucleotide oxidized + palmitoyl-coa (n-c16:0coa) -> flavin adenine dinucleotide reduced + trans-hexadec-2-enoyl-coa | mitochondrion | - | Acadvl or Acadl or Acadm | -
acyl-CoA dehydrogenase (n-c18:1(n-7)) | flavin adenine dinucleotide oxidized + cis-vaccenoyl CoA -> flavin adenine dinucleotide reduced + (2E,9Z)-octadecadienoyl-CoA(4-) | mitochondrion | - | Acadm or Acadl or Acadvl or Acad9 | -
Enoyl Coenzyme A Hydratase | h2o + (2E,9Z)-octadecadienoyl-CoA(4-) -> (s)-3-hydroxy-11-cis-octadecenoyl coenzyme a | mitochondrion | - | Hadha or Echs1 | -
3-Hydroxyacyl Coenzyme A Dehydrogenase | nicotinamide adenine dinucleotide + (s)-3-hydroxy-11-cis-octadecenoyl coenzyme a -> proton + nicotinamide adenine dinucleotide - reduced + (11Z)-3-oxooctadecenoyl-CoA | mitochondrion | - | Hsd17b10 or Hadha or Hadh | -
Acetyl Coenzyme A C-Acyltransferase | coenzyme a + (11Z)-3-oxooctadecenoyl-CoA -> acetyl-coa + hexadec-2-enoyl-CoA | mitochondrion | - | Hadha or Hadhb or Acaa2 | -
acyl-CoA dehydrogenase (n-9,C16:1) | flavin adenine dinucleotide oxidized + hexadec-2-enoyl-CoA <-> flavin adenine dinucleotide reduced + trans,cis-hexadeca-2,9-dienoyl coenzyme a | mitochondrion | - | Acadm or Acadl or Acadvl or Acad9 | -
3-hydroxyacyl-CoA dehydratase (n-9,C16:1) | h2o + trans,cis-hexadeca-2,9-dienoyl coenzyme a <-> (S)-3-hydroxy-(9Z)-hexadecenoyl-CoA | mitochondrion | - | Echs1 or Hadha or Ehhadh | -
3-hydroxyacyl-CoA dehydrogenase (n-9,C16:1) | nicotinamide adenine dinucleotide + (S)-3-hydroxy-(9Z)-hexadecenoyl-CoA <-> proton + nicotinamide adenine dinucleotide - reduced + 3-ketopalmitoleoyl-CoA | mitochondrion | - | Hadha or Ehhadh or Hadh or Hsd17b10 or Hadhb | -
mitochondrial acyl-CoA thioesterase (C16:1) | h2o + hexadec-2-enoyl-CoA -> coenzyme a + proton + hexadecenoate (n-c16:1) | mitochondrion | - | Acot7 or Acot9 or Acot13 or Them4 or Them5 or Acot11 | -
Long-Chain-Fatty-Acid- Coenzyme A Ligase | coenzyme a + atp c10h12n5o13p3 + hexadecenoate (n-c16:1) -> amp c10h12n5o7p + diphosphate + hexadec-2-enoyl-CoA | mitochondrion | - | Acsl3 | -
Beta oxidation fatty acid | h2o + coenzyme a + nicotinamide adenine dinucleotide + hexadec-2-enoyl-CoA -> acetyl-coa + proton + nicotinamide adenine dinucleotide - reduced + tetradecanoyl-coa (n-c14:0coa) | mitochondrion | - | Hadha and Hadhb | -
3-hydroxyacyl-CoA dehydratase (n-c18:1(n-7)) | h2o + (2E,9Z)-octadecadienoyl-CoA(4-) <-> (S)-3-hyroxy-(9Z)-octadecenoyl-CoA | mitochondrion | - | Hadha or Echs1 or Ehhadh | -
3-hydroxyacyl-CoA dehydrogenase (n-c18:1(n-7)) | nicotinamide adenine dinucleotide + (S)-3-hyroxy-(9Z)-octadecenoyl-CoA -> proton + nicotinamide adenine dinucleotide - reduced + 3-oxo-(9Z)-octadecenoyl-CoA | mitochondrion | - | Hadha or Ehhadh or Hadh or Hsd17b10 or Hadhb | -
acetyl-CoA C-acyltransferase (n-9,C18:1) | coenzyme a + 3-oxo-(9Z)-octadecenoyl-CoA -> acetyl-coa + 7z-hexadecenoyl coenzyme a | mitochondrion | - | Acaa2 or Hadhb | -
Beta oxidation fatty acid | h2o + coenzyme a + nicotinamide adenine dinucleotide + flavin adenine dinucleotide oxidized + 7z-hexadecenoyl coenzyme a -> acetyl-coa + proton + nicotinamide adenine dinucleotide - reduced + flavin adenine dinucleotide reduced + (5Z)-tetradecenoyl-CoA(4-) | mitochondrion | - | (Acadvl or Acadl) and Hadha and Hadhb | -
acyl-CoA dehydrogenase (n-5,C14:1) | flavin adenine dinucleotide oxidized + (5Z)-tetradecenoyl-CoA(4-) -> flavin adenine dinucleotide reduced + trans,cis-myristo-2,5-dienoyl coenzyme a | mitochondrion | - | Acadm or Acadl or Acadvl or Acad9 | -
3-hydroxyacyl-CoA dehydratase (n-5,C14:1) | h2o + trans,cis-myristo-2,5-dienoyl coenzyme a <-> (3S,5Z)-3-hydroxytetradec-5-enoyl-CoA(4-) | mitochondrion | - | Hadha | -
3-hydroxyacyl-CoA dehydrogenase (n-5,C14:1) | nicotinamide adenine dinucleotide + (3S,5Z)-3-hydroxytetradec-5-enoyl-CoA(4-) -> proton + nicotinamide adenine dinucleotide - reduced + 3-oxomyrist-5-enoyl coenzyme a | mitochondrion | - | Hadha | -
acetyl-CoA C-acyltransferase (n-5,C14:1) | coenzyme a + 3-oxomyrist-5-enoyl coenzyme a -> acetyl-coa + 3Z-dodecenoyl-CoA | mitochondrion | - | Acaa2 or Hadhb | -
acyl-CoA dehydrogenase (n-7,C16:1) | flavin adenine dinucleotide oxidized + 7z-hexadecenoyl coenzyme a -> flavin adenine dinucleotide reduced + trans,cis-hexadeca-2,7-dienoyl coenzyme a | mitochondrion | - | Acadl or Acadvl or Acad9 | -
3-hydroxyacyl-CoA dehydratase (n-7,C16:1) | h2o + trans,cis-hexadeca-2,7-dienoyl coenzyme a <-> (s)-3-hydroxy-7-hexadecenoyl coenzyme a | mitochondrion | - | Hadha | -
3-hydroxyacyl-CoA dehydrogenase (n-7,C16:1) | nicotinamide adenine dinucleotide + (s)-3-hydroxy-7-hexadecenoyl coenzyme a -> proton + nicotinamide adenine dinucleotide - reduced + (7Z)-3-oxohexadecenoyl-CoA(4-) | mitochondrion | - | Hadha | -
acetyl-CoA C-acyltransferase (n-7,C16:1) | coenzyme a + (7Z)-3-oxohexadecenoyl-CoA(4-) -> acetyl-coa + (5Z)-tetradecenoyl-CoA(4-) | mitochondrion | - | Acaa2 or Hadhb | -
acetyl-CoA C-acyltransferase (n-c18:1(n-7)) | coenzyme a + 3-oxo-(9Z)-octadecenoyl-CoA -> acetyl-coa + hexadec-2-enoyl-CoA | mitochondrion | - | Acaa2 or Hadhb or Scp2 | -
acyl-coenzyme A thioesterase (n-C18:1CoA) | h2o + cis-vaccenoyl CoA -> coenzyme a + proton + trans-vaccenate | mitochondrion | - | Acot7 or Acot11 or Acot13 or Them4 or Them5 | -
Beta oxidation fatty acid | h2o + coenzyme a + nicotinamide adenine dinucleotide + flavin adenine dinucleotide oxidized + cis-vaccenoyl CoA -> acetyl-coa + proton + nicotinamide adenine dinucleotide - reduced + flavin adenine dinucleotide reduced + 9e-hexadecenoyl coenzyme a | mitochondrion | - | (Acadl or Acadvl) and Hadha and Hadhb | -
Beta oxidation fatty acid | h2o + coenzyme a + nicotinamide adenine dinucleotide + flavin adenine dinucleotide oxidized + 9e-hexadecenoyl coenzyme a -> acetyl-coa + proton + nicotinamide adenine dinucleotide - reduced + flavin adenine dinucleotide reduced + cis-7-tetradecenoyl-CoA | mitochondrion | - | (Acadvl or Acadl) and Hadha and Hadhb | -
Fatty Acid Beta Oxidation (C18:1->C16:1), Mitochondrial | h2o + coenzyme a + nicotinamide adenine dinucleotide + flavin adenine dinucleotide oxidized + cis-vaccenoyl CoA -> acetyl-coa + proton + nicotinamide adenine dinucleotide - reduced + flavin adenine dinucleotide reduced + hexadec-2-enoyl-CoA | mitochondrion | - | (Acadl or Acadvl) and Hadha and Hadhb | -
carnitine transferase | coenzyme a + Docosa-4,7,10,13,16-pentaenoyl carnitine -> l-carnitine + docosa-4,7,10,13,16-pentaenoyl coenzyme a | mitochondrion | - | Cpt2 | -
acyl-CoA dehydrogenase (n-3,C22:5) | flavin adenine dinucleotide oxidized + docosa-4,7,10,13,16-pentaenoyl coenzyme a -> flavin adenine dinucleotide reduced + (2Z,4Z,7Z,10Z,13Z,16Z)-docosahexaenoyl-CoA | mitochondrion | - | Acadvl | -
Beta oxidation of long chain fatty acid | h2o + coenzyme a + nicotinamide adenine dinucleotide + nicotinamide adenine dinucleotide phosphate - reduced + flavin adenine dinucleotide oxidized + docosa-4,7,10,13,16-pentaenoyl coenzyme a -> acetyl-coa + nicotinamide adenine dinucleotide - reduced + nicotinamide adenine dinucleotide phosphate + flavin adenine dinucleotide reduced + c20:4-coa | mitochondrion | - | Acadvl and Hadha and Hadhb and Decr1 and (Eci1 or LOC100773350 or Eci2) | -
Beta Oxidation of Fatty Acid | 2 h2o + 2 coenzyme a + 2 nicotinamide adenine dinucleotide + docosa-4,7,10,13,16-pentaenoyl coenzyme a -> 2 acetyl-coa + 2 proton + 2 nicotinamide adenine dinucleotide - reduced + gamma-linolenoyl-coa | mitochondrion | - | Acadm or Acads | -
Beta Oxidation of Long Chain Fatty Acid | h2o + coenzyme a + nicotinamide adenine dinucleotide + o2 + docosa-4,7,10,13,16-pentaenoyl coenzyme a -> acetyl-coa + proton + nicotinamide adenine dinucleotide - reduced + hydrogen peroxide + timnodonyl coenzyme a | mitochondrion | - | Acads or Acadm | -
acyl-CoA dehydrogenase (n-3,C20:5) | flavin adenine dinucleotide oxidized + timnodonyl coenzyme a -> flavin adenine dinucleotide reduced + (2Z,5Z,8Z,11Z,14Z,17Z)-eicosahexaenoyl-CoA | mitochondrion | - | Acadvl | -
3-hydroxyacyl-CoA dehydratase (n-3,C20:5) | h2o + (2Z,5Z,8Z,11Z,14Z,17Z)-eicosahexaenoyl-CoA <-> (S)-3-hyroxy-(5Z,8Z,11Z,14Z,17Z)-eicosapentaenoyl-CoA | mitochondrion | - | Hadha | -
3-hydroxyacyl-CoA dehydrogenase (n-3,C20:5) | nicotinamide adenine dinucleotide + (S)-3-hyroxy-(5Z,8Z,11Z,14Z,17Z)-eicosapentaenoyl-CoA -> proton + nicotinamide adenine dinucleotide - reduced + 3-oxo-(5Z,8Z,11Z,14Z,17Z)-eicosapentaenoyl-CoA | mitochondrion | - | Hadha | -
acetyl-CoA C-acyltransferase (n-3,C20:5) | coenzyme a + 3-oxo-(5Z,8Z,11Z,14Z,17Z)-eicosapentaenoyl-CoA -> acetyl-coa + (3z,6z,9z,12z,15z)-octadecapentaenoyl-coa (c18:5 fatty acyl-coa, derived from c20:5) | mitochondrion | - | Acaa2 or Hadhb | -
Dodecenoyl-CoA isomerase (n-3,C18:5) | (2Z,6Z,9Z,12Z,15Z)-octadecapentenoyl-CoA <-> (3z,6z,9z,12z,15z)-octadecapentaenoyl-coa (c18:5 fatty acyl-coa, derived from c20:5) | mitochondrion | - | Eci2 or Eci1 | -
Beta Oxidation of Fatty Acid | h2o + coenzyme a + nicotinamide adenine dinucleotide + timnodonyl coenzyme a -> acetyl-coa + proton + nicotinamide adenine dinucleotide - reduced + stearidonyl coenzyme a | mitochondrion | - | Acadm or Acads | -
acyl-CoA dehydrogenase (n-3,C18:4) | flavin adenine dinucleotide oxidized + stearidonyl coenzyme a -> flavin adenine dinucleotide reduced + (2Z,6Z,9Z,12Z,15Z)-octadecapentenoyl-CoA | mitochondrion | - | Acadl or Acadvl or Acad9 | -
Fatty Acid Beta Oxidation (C18:4->C16:4), Mitochondrial | h2o + coenzyme a + nicotinamide adenine dinucleotide + flavin adenine dinucleotide oxidized + stearidonyl coenzyme a -> acetyl-coa + proton + nicotinamide adenine dinucleotide - reduced + flavin adenine dinucleotide reduced + (4Z,7Z,10Z,13Z)-hexadecatetraenoyl-CoA | mitochondrion | - | (Acadl or Acadvl) and Hadha and Hadhb | -
Beta Oxidation of Fatty Acid | 5 h2o + 5 coenzyme a + 5 nicotinamide adenine dinucleotide + flavin adenine dinucleotide oxidized + stearidonyl coenzyme a -> 5 acetyl-coa + 5 proton + 5 nicotinamide adenine dinucleotide - reduced + flavin adenine dinucleotide reduced + octanoyl-coa (n-c8:0coa) | mitochondrion | - | Acadm or Acads | -
Enoyl Coenzyme A Hydratase | 8 h2o + 8 coenzyme a + 8 nicotinamide adenine dinucleotide + 4 flavin adenine dinucleotide oxidized + stearidonyl coenzyme a -> 9 acetyl-coa + 8 proton + 8 nicotinamide adenine dinucleotide - reduced + 4 flavin adenine dinucleotide reduced | mitochondrion | - | Hsd17b10 or Acadvl or Acadl or Acadm or Echs1 or Hadhb or Acaa2 or Acad9 | -
Enoyl Coenzyme A Hydratase | 9 h2o + 9 coenzyme a + 9 nicotinamide adenine dinucleotide + 4 flavin adenine dinucleotide oxidized + timnodonyl coenzyme a -> 10 acetyl-coa + 9 proton + 9 nicotinamide adenine dinucleotide - reduced + 4 flavin adenine dinucleotide reduced | mitochondrion | - | Hsd17b10 or Acadvl or Acadl or Acadm or Echs1 or Hadhb or Acaa2 or Acad9 | -
Fatty Acid Beta Oxidation (C22:5->C22:6), Mitochondrial | flavin adenine dinucleotide oxidized + docosa-4,7,10,13,16-pentaenoyl coenzyme a -> flavin adenine dinucleotide reduced + 2,4,7,10,13,16-docosahexenoyl coenzyme a | mitochondrion | - | Acadvl | -
Fatty Acid Beta Oxidation (C22:6->C22:5), Mitochondrial | proton + nicotinamide adenine dinucleotide phosphate - reduced + 2,4,7,10,13,16-docosahexenoyl coenzyme a -> nicotinamide adenine dinucleotide phosphate + 3,7,10,13,16-docosapentenoyl coenzyme a | mitochondrion | - | Decr1 | -
Isomerization (C22:5), Mitochondrial | 3,7,10,13,16-docosapentenoyl coenzyme a -> 2,7,10,13,16-docosapentenoyl coenzyme a | mitochondrion | - | Eci1 | -
Fatty Acid Beta Oxidation (C22:5->C20:4), Mitochondrial | h2o + coenzyme a + nicotinamide adenine dinucleotide + 2,7,10,13,16-docosapentenoyl coenzyme a -> acetyl-coa + proton + nicotinamide adenine dinucleotide - reduced + 5,8,11,14-eicosatetraenoyl coenzyme a | mitochondrion | - | Hadha and Hadhb | -
Fatty Acid Beta Oxidation (C20:4->C18:4), Mitochondrial | h2o + coenzyme a + nicotinamide adenine dinucleotide + flavin adenine dinucleotide oxidized + 5,8,11,14-eicosatetraenoyl coenzyme a -> acetyl-coa + proton + nicotinamide adenine dinucleotide - reduced + flavin adenine dinucleotide reduced + (3Z,6Z,9Z,12Z)-octadecatetraenoyl-CoA | mitochondrion | - | (Acadvl or Acadl) and Hadha and Hadhb | -
Enoyl Coenzyme A Hydratase | 10 h2o + 10 coenzyme a + 10 nicotinamide adenine dinucleotide + 5 flavin adenine dinucleotide oxidized + docosa-4,7,10,13,16-pentaenoyl coenzyme a -> 11 acetyl-coa + 10 proton + 10 nicotinamide adenine dinucleotide - reduced + 5 flavin adenine dinucleotide reduced | mitochondrion | - | Hsd17b10 or Acadvl or Acadl or Acadm or Echs1 or Hadhb or Acaa2 or Acad9 | -
carnitine O-palmitoyltransferase | docosa-4,7,10,13,16-pentaenoyl coenzyme a + l-carnitine <-> coenzyme a + Docosa-4,7,10,13,16-pentaenoyl carnitine | cytosol | - | Cpt1c or Cpt1b or Cpt1a | -
acyl-CoA thioesterase (C22:4) | h2o + adrenyl coenzyme a -> proton + coenzyme a + adrenic acid | cytosol | - | Acot7 or Acot11 or Acot13 or LOC100773433 | -
fatty-acid--CoA ligase | atp c10h12n5o13p3 + coenzyme a + adrenic acid -> amp c10h12n5o7p + diphosphate + adrenyl coenzyme a | cytosol | - | Acsl1 or Acsl3 or Slc27a2 or Slc27a2 or Acsl4 or Acsl6 or LOC100772169 or Acsbg2 or Acsl5 or LOC100773414 | -
Very-Long-Chain 3-Oxoacyl Coenzyme A Synthase | proton + adrenyl coenzyme a + malonyl coa c24h33n7o19p3s -> co2 + coenzyme a + 3-oxo-tetracosa-9,12,15,18-all-cis-tetraenoyl-coa | cytosol | - | Elovl5 or Elovl1 or Elovl4 or Elovl3 or Elovl7 or LOC100763438 or Elovl2 | -
RE3154 | proton + nicotinamide adenine dinucleotide phosphate - reduced + 3-oxo-tetracosa-9,12,15,18-all-cis-tetraenoyl-coa <-> nicotinamide adenine dinucleotide phosphate + 3(s)-hydroxy-tetracosa-12,15,18,21-all-cis-tetraenoyl-coa | cytosol | - | - | -
RE3175 | proton + nicotinamide adenine dinucleotide phosphate - reduced + 3-oxo-tetracosa-12,15,18,21-all-cis-tetraenoyl-coa <-> nicotinamide adenine dinucleotide phosphate + 3(s)-hydroxy-tetracosa-12,15,18,21-all-cis-tetraenoyl-coa | cytosol | - | - | -
RE3176 | 3(s)-hydroxy-tetracosa-12,15,18,21-all-cis-tetraenoyl-coa <-> h2o + trans,cis,cis,cis,cis-2,12,15,18,21-tetracosapentaenoyl-coa | cytosol | - | - | -
RE3173 | proton + nicotinamide adenine dinucleotide phosphate - reduced + trans,cis,cis,cis,cis-2,12,15,18,21-tetracosapentaenoyl-coa <-> nicotinamide adenine dinucleotide phosphate + all-cis-12,15,18,21-tetracosatetraenoyl-coa | cytosol | - | - | -
Long-Chain-Fatty-Acid Coenzyme A Ligase | atp c10h12n5o13p3 + coenzyme a + 12z,15z,18z,21z-tetracosatetraenoic acid <-> amp c10h12n5o7p + diphosphate + all-cis-12,15,18,21-tetracosatetraenoyl-coa | cytosol | - | Acsl4 or Acsbg1 or Acsl3 or Acsbg2 or Slc27a2 or Acsl1 or Acsl6 or Acsl5 | -
Palmitoyl Coenzyme A Hydrolase | h2o + all-cis-12,15,18,21-tetracosatetraenoyl-coa -> proton + coenzyme a + 12z,15z,18z,21z-tetracosatetraenoic acid | cytosol | - | LOC100753222 or LOC100753824 or Acot7 or Baat or LOC100756541 or Them5 or Them4 or LOC100772859 or LOC100773433 or LOC118238884 | -
Carnitine O-Palmitoyltransferase | l-carnitine + all-cis-12,15,18,21-tetracosatetraenoyl-coa <-> coenzyme a + 12z,15z,18z,21z-tetracosatetraenoylcarnitine | cytosol | - | Cpt1a or Cpt1c or Cpt1b | -
fatty acid biosynthesis (n-C10:0ACP) | 3 proton + 2 nicotinamide adenine dinucleotide phosphate - reduced + octanoyl-acp + malonyl coa c24h33n7o19p3s -> h2o + co2 + 2 nicotinamide adenine dinucleotide phosphate + coenzyme a + decanoyl-acp | cytosol | - | Fasn | -
3-oxoacyl-[acyl-carrier-protein] synthase (n-C12:0) | proton + malonyl-[acyl-carrier protein] + decanoyl-acp -> co2 + acyl carrier protein + 3-oxododecanoyl-[acyl-carrier protein] | cytosol | 2.3.1.86 | Fasn | -
3-oxoacyl-[acyl-carrier-protein] reductase (n-C12:0) | proton + nicotinamide adenine dinucleotide phosphate - reduced + 3-oxododecanoyl-[acyl-carrier protein] -> nicotinamide adenine dinucleotide phosphate + (r)-3-hydroxydodecanoyl-[acyl-carrier protein] | cytosol | 1.1.1.100, 2.3.1.-, 2.3.1.85 | Fasn | -
(3R)-3-Hydroxybutanoyl-[Acyl-Carrier-Protein] Hydro-Lyase Fatty Acid Biosynthesis | (r)-3-hydroxydodecanoyl-[acyl-carrier protein] -> h2o + trans-dodec-2-enoyl-[acyl-carrier protein] | cytosol | 2.3.1.-, 2.3.1.85, 2.3.1.86 | Fasn | -
enoyl-[acyl-carrier-protein] reductase (NADPH) (n-C12:0) | proton + nicotinamide adenine dinucleotide phosphate - reduced + trans-dodec-2-enoyl-[acyl-carrier protein] -> nicotinamide adenine dinucleotide phosphate + dodecanoyl-acp (n-c12:0acp) | cytosol | 2.3.1.86 | Fasn | -
3-oxoacyl-[acyl-carrier-protein] synthase (n-C14:0) | proton + malonyl-[acyl-carrier protein] + dodecanoyl-acp (n-c12:0acp) -> co2 + acyl carrier protein + 3-oxotetradecanoyl-[acyl-carrier protein] | cytosol | 2.3.1.86 | Fasn | -
3-oxoacyl-[acyl-carrier-protein] reductase (n-C14:0) | proton + nicotinamide adenine dinucleotide phosphate - reduced + 3-oxotetradecanoyl-[acyl-carrier protein] -> nicotinamide adenine dinucleotide phosphate + (r)-3-hydroxytetradecanoyl-[acyl-carrier protein] | cytosol | 1.1.1.100, 2.3.1.-, 2.3.1.85 | Fasn | -
3-hydroxyacyl-[acyl-carrier-protein] dehydratase (n-C14:0) | (r)-3-hydroxytetradecanoyl-[acyl-carrier protein] -> h2o + trans-tetradec-2-enoyl-[acyl-carrier protein] | cytosol | 2.3.1.-, 2.3.1.85, 2.3.1.86 | Fasn | -
enoyl-[acyl-carrier-protein] reductase (NADPH) (n-C14:0) | proton + nicotinamide adenine dinucleotide phosphate - reduced + trans-tetradec-2-enoyl-[acyl-carrier protein] -> nicotinamide adenine dinucleotide phosphate + myristoyl-acp (n-c14:0acp) | cytosol | 2.3.1.86 | Fasn | -
3-oxoacyl-[acyl-carrier-protein] synthase (n-C16:0) | proton + malonyl-[acyl-carrier protein] + myristoyl-acp (n-c14:0acp) -> co2 + acyl carrier protein + 3-oxohexadecanoyl-[acyl-carrier protein] | cytosol | 2.3.1.86 | Fasn | -
3-oxoacyl-[acyl-carrier-protein] reductase (n-C16:0) | proton + nicotinamide adenine dinucleotide phosphate - reduced + 3-oxohexadecanoyl-[acyl-carrier protein] -> nicotinamide adenine dinucleotide phosphate + r-3-hydroxypalmitoyl-[acyl-carrier protein] | cytosol | 1.1.1.100, 2.3.1.-, 2.3.1.85 | Fasn | -
3-hydroxyacyl-[acyl-carrier-protein] dehydratase (n-C16:0) | r-3-hydroxypalmitoyl-[acyl-carrier protein] -> h2o + trans-hexadec-2-enoyl-[acyl-carrier protein] | cytosol | 2.3.1.-, 2.3.1.85, 2.3.1.86 | Fasn | -
enoyl-[acyl-carrier-protein] reductase (NADPH) (n-C16:0) | proton + nicotinamide adenine dinucleotide phosphate - reduced + trans-hexadec-2-enoyl-[acyl-carrier protein] -> nicotinamide adenine dinucleotide phosphate + palmitoyl-acp (n-c16:0acp) | cytosol | 1.3.1.10 | Fasn | -
3-oxoacyl-[acyl-carrier-protein] synthase (n-C18:0) | proton + malonyl-[acyl-carrier protein] + palmitoyl-acp (n-c16:0acp) -> co2 + acyl carrier protein + 3-oxooctadecanoyl-[acyl-carrier protein] | cytosol | 2.3.1.41 | Fasn | -
3-oxoacyl-[acyl-carrier-protein] reductase (n-C18:0) | proton + nicotinamide adenine dinucleotide phosphate - reduced + 3-oxooctadecanoyl-[acyl-carrier protein] -> nicotinamide adenine dinucleotide phosphate + (r)-3-hydroxyoctadecanoyl-[acyl-carrier protein] | cytosol | 1.1.1.100 | Fasn | -
3-hydroxyacyl-[acyl-carrier-protein] dehydratase (n-C18:0) | (r)-3-hydroxyoctadecanoyl-[acyl-carrier protein] -> h2o + trans-octadec-2-enoyl-[acyl-carrier protein] | cytosol | 2.3.1.-, 4.2.1.-, 4.2.1.61 | Fasn | -
enoyl-[acyl-carrier-protein] reductase (NADPH) (n-C18:0) | proton + nicotinamide adenine dinucleotide phosphate - reduced + trans-octadec-2-enoyl-[acyl-carrier protein] -> nicotinamide adenine dinucleotide phosphate + octadecanoyl-acp (n-c18:0acp) | cytosol | 1.3.1.10 | Fasn | -
fatty-acyl-ACP hydrolase | h2o + octadecanoyl-acp (n-c18:0acp) -> proton + octadecanoate (n-c18:0) + acyl carrier protein | cytosol | 3.1.2.14 | Fasn | -
Acetyl-CoA ACP transacylase | acetyl-coa + acyl carrier protein <-> coenzyme a + acetyl-acp | cytosol | 2.3.1.-, 2.3.1.179, 2.3.1.180 | Fasn | -
Acyl-[acyl-carrier-protein]:malonyl-[acyl-carrier-protein] C-acyltransferase (decarboxylating) | proton + malonyl-[acyl-carrier protein] + acetyl-acp -> co2 + acyl carrier protein + acetoacetyl-acp | cytosol | - | Fasn | -
Fatty-Acid Synthase | propanoyl-coa + acyl carrier protein -> coenzyme a + propanoyl-acp | cytosol | - | Fasn | -
Fatty-Acid Synthase | proton + malonyl-[acyl-carrier protein] + propanoyl-acp -> co2 + acyl carrier protein + 3-oxopentanoyl-acp | cytosol | - | Fasn | -
Malonyl-CoA-ACP transacylase | acyl carrier protein + malonyl coa c24h33n7o19p3s <-> coenzyme a + malonyl-[acyl-carrier protein] | cytosol | 2.3.1.-, 2.3.1.0, 2.3.1.39 | Fasn | -
3-oxoacyl-[acyl-carrier-protein] synthase (n-C10:0) | proton + malonyl-[acyl-carrier protein] + octanoyl-acp -> co2 + acyl carrier protein + 3-oxodecanoyl-[acyl-carrier protein] | cytosol | 2.3.1.86 | Fasn | -
3-oxoacyl-[acyl-carrier-protein] reductase (n-C10:0) | proton + nicotinamide adenine dinucleotide phosphate - reduced + 3-oxodecanoyl-[acyl-carrier protein] -> nicotinamide adenine dinucleotide phosphate + (r)-3-hydroxydecanoyl-[acyl-carrier protein] | cytosol | 1.1.1.100, 2.3.1.-, 2.3.1.85 | Fasn | -
3-hydroxyacyl-[acyl-carrier-protein] dehydratase (n-C10:0) | (r)-3-hydroxydecanoyl-[acyl-carrier protein] -> h2o + trans-dec-2-enoyl-[acyl-carrier protein] | cytosol | 2.3.1.-, 2.3.1.85, 2.3.1.86 | Fasn | -
enoyl-[acyl-carrier-protein] reductase (NADPH) (n-C10:0) | proton + nicotinamide adenine dinucleotide phosphate - reduced + trans-dec-2-enoyl-[acyl-carrier protein] -> nicotinamide adenine dinucleotide phosphate + decanoyl-acp | cytosol | 2.3.1.86 | Fasn | -
fatty-acid biosynthesis (n-C12:0ACP) | 3 proton + 2 nicotinamide adenine dinucleotide phosphate - reduced + decanoyl-acp + malonyl coa c24h33n7o19p3s -> h2o + co2 + 2 nicotinamide adenine dinucleotide phosphate + coenzyme a + dodecanoyl-acp (n-c12:0acp) | cytosol | - | Fasn | -
fatty-acyl-ACP hydrolase | h2o + dodecanoyl-acp (n-c12:0acp) -> proton + dodecanoate (n-c12:0) + acyl carrier protein | cytosol | - | Fasn or Olah | -
fatty-acid--CoA ligase (n-C12:0) | atp c10h12n5o13p3 + coenzyme a + dodecanoate (n-c12:0) -> amp c10h12n5o7p + diphosphate + dodecanoyl-coa (n-c12:0coa) | cytosol | - | Acsl1 or Acsl3 | -
Production of Dodecanoylcarnitine | l-carnitine + dodecanoyl-coa (n-c12:0coa) <-> coenzyme a + Lauroylcarnitine | cytosol | - | Cpt1a or Cpt1b or Cpt1c | -
Carnitine O-Palmitoyltransferase | coenzyme a + Lauroylcarnitine <-> l-carnitine + dodecanoyl-coa (n-c12:0coa) | cytosol | - | Cpt1a or Cpt1c or Cpt1b | -
carnitine transferase | arachidyl coenzyme a + l-carnitine <-> coenzyme a + arachidyl carnitine | cytosol | - | Cpt1c or Cpt1b or Cpt1a | -
transport into the mitochondria (carnitine) | arachidyl carnitine [cytosol] -> arachidyl carnitine [mitochondrion] | several | - | Slc25a20 | -
carnitine transferase | coenzyme a + arachidyl carnitine -> l-carnitine + arachidyl coenzyme a | mitochondrion | - | Cpt2 | -
Beta oxidation of long chain fatty acid | h2o + coenzyme a + nicotinamide adenine dinucleotide + flavin adenine dinucleotide oxidized + arachidyl coenzyme a -> acetyl-coa + proton + nicotinamide adenine dinucleotide - reduced + flavin adenine dinucleotide reduced + stearoyl-coa (n-c18:0coa) | mitochondrion | - | Acadm or Acadl or (Acadvl and Hadha and Hadhb and Decr1 and Eci1) or LOC100773350 or Eci2 | -
Beta oxidation of long chain fatty acid | h2o + coenzyme a + nicotinamide adenine dinucleotide + flavin adenine dinucleotide oxidized + stearoyl-coa (n-c18:0coa) -> acetyl-coa + proton + nicotinamide adenine dinucleotide - reduced + flavin adenine dinucleotide reduced + palmitoyl-coa (n-c16:0coa) | mitochondrion | - | Acadl and (Echs1 or Hadh or Hadha) and (Acaa2 or Hadhb) | -
Fatty Acid Beta Oxidation (C18->C18Oh), Mitochondrial | h2o + flavin adenine dinucleotide oxidized + stearoyl-coa (n-c18:0coa) -> flavin adenine dinucleotide reduced + 3-hydroxyoctadecanoyl-coa(4-) | mitochondrion | - | (Acadl or Acadvl) and Hadha | -
3-hydroxyacyl-CoA dehydratase (n-C18:0) | h2o + trans-octadec-2-enoyl-coa <-> 3-hydroxyoctadecanoyl-coa(4-) | mitochondrion | - | Hadha | -
3-hydroxyacyl-CoA dehydrogenase (n-C18:0) | nicotinamide adenine dinucleotide + 3-hydroxyoctadecanoyl-coa(4-) -> proton + nicotinamide adenine dinucleotide - reduced + 3-oxooctadecanoyl-coa(4-) | mitochondrion | - | Hadha or Hadh | -
acetyl-CoA C-acyltransferase (n-C18:0) | coenzyme a + 3-oxooctadecanoyl-coa(4-) -> acetyl-coa + palmitoyl-coa (n-c16:0coa) | mitochondrion | - | Acaa2 or Hadhb | -
Transport of (S)-3-Hydroxyoctadecanoyl Coenzyme A from Mitochondria into the Cytosol | 3-hydroxyoctadecanoyl-coa(4-) [mitochondrion] <-> 3-hydroxyoctadecanoyl-coa(4-) [cytosol] | several | - | Dbi | -
Very-Long-Chain (3R)-3-Hydroxyacyl Coenzyme A Dehydratase | 3-hydroxyoctadecanoyl-coa(4-) -> h2o + trans-octadec-2-enoyl-coa | cytosol | - | Hacd3 or Higd2a or Hacd1 or Hacd4 or Hacd2 | -
acyl-CoA thioesterase (C18:12) | h2o + trans-octadec-2-enoyl-coa -> proton + coenzyme a + elaidic acid | cytosol | - | Acot7 or Acot11 or Acot13 or Acot12 or Them4 | -
fatty-acid--CoA ligase | atp c10h12n5o13p3 + coenzyme a + elaidic acid -> amp c10h12n5o7p + diphosphate + trans-octadec-2-enoyl-coa | cytosol | - | Acsl1 or Acsl3 or Acsbg1 or Acsl4 or Acsl6 or LOC100772169 or Acsbg2 or Acsl5 or LOC100773414 or Slc27a3 | -
carnitine O-palmitoyltransferase | l-carnitine + trans-octadec-2-enoyl-coa <-> coenzyme a + elaidic carnitine | cytosol | - | Cpt1c or Cpt1b or Cpt1a | -
transport into the mitochondria (carnitine) | elaidic carnitine [cytosol] -> elaidic carnitine [mitochondrion] | several | - | Slc25a20 | -
carnitine fatty-acyl transferase (elaidic carnitine) | coenzyme a + elaidic carnitine -> l-carnitine + trans-octadec-2-enoyl-coa | mitochondrion | - | Cpt2 | -
Beta oxidation fatty acid | h2o + coenzyme a + nicotinamide adenine dinucleotide + flavin adenine dinucleotide oxidized + trans-octadec-2-enoyl-coa -> acetyl-coa + proton + nicotinamide adenine dinucleotide - reduced + flavin adenine dinucleotide reduced + 7e-hexadecenoyl coenzyme a | mitochondrion | - | (Acadl or Acadvl) and Hadha and Hadhb | -
Beta oxidation fatty acid | h2o + coenzyme a + nicotinamide adenine dinucleotide + flavin adenine dinucleotide oxidized + 7e-hexadecenoyl coenzyme a -> acetyl-coa + proton + nicotinamide adenine dinucleotide - reduced + flavin adenine dinucleotide reduced + (5E)-tetradecenoyl-CoA | mitochondrion | - | (Acadvl or Acadl) and Hadha and Hadhb | -
Beta oxidation fatty acid | h2o + coenzyme a + nicotinamide adenine dinucleotide + flavin adenine dinucleotide oxidized + (5E)-tetradecenoyl-CoA -> acetyl-coa + proton + nicotinamide adenine dinucleotide - reduced + flavin adenine dinucleotide reduced + (3e)c12:1 fatty acyl-coa, derived from c18:1 | mitochondrion | - | Acadl and Hadha and Hadhb | -
Beta oxidation fatty acid | h2o + coenzyme a + nicotinamide adenine dinucleotide + (3e)c12:1 fatty acyl-coa, derived from c18:1 -> acetyl-coa + proton + nicotinamide adenine dinucleotide - reduced + decanoyl-coa (n-c10:0coa) | mitochondrion | - | (Eci1 or LOC100773350 or Eci2) and Hadha and Hadhb | -
Carnitine O-Palmitoyltransferase | l-carnitine + 9e-octadecenoic acid <-> coenzyme a + elaidic carnitine | cytosol | - | Cpt1a or Cpt1c or Cpt1b | -
Long-Chain-Fatty-Acid Coenzyme A Ligase | atp c10h12n5o13p3 + coenzyme a + elaidic acid <-> amp c10h12n5o7p + diphosphate + 9e-octadecenoic acid | cytosol | - | Acsl4 or Acsbg1 or Acsl3 or Acsbg2 or Slc27a2 or Acsl1 or Acsl6 or Acsl5 | -
Palmitoyl Coenzyme A Hydrolase | h2o + 9e-octadecenoic acid -> proton + coenzyme a + elaidic acid | cytosol | - | LOC100753222 or LOC100753824 or Acot7 or Baat or LOC100756541 or Them5 or Them4 or LOC100772859 or LOC100773433 or LOC118238884 | -
acyl-CoA dehydrogenase (n-C18:0) | flavin adenine dinucleotide oxidized + stearoyl-coa (n-c18:0coa) -> flavin adenine dinucleotide reduced + trans-octadec-2-enoyl-coa | mitochondrion | - | Acadm or Acadl or Acadvl or Acad9 | -
mitochondrial acyl-CoA thioesterase (C18:0) | h2o + stearoyl-coa (n-c18:0coa) -> coenzyme a + proton + octadecanoate (n-c18:0) | mitochondrion | 3.1.2.2 | Acot7 or Acot12 or Acot9 or Acot13 | -
acyl-CoA dehydrogenase (n-C20:0) | flavin adenine dinucleotide oxidized + arachidyl coenzyme a -> flavin adenine dinucleotide reduced + trans-2-icosenoyl-CoA(4-) | mitochondrion | - | Acadm or Acadl or Acadvl or Acad9 | -
3-hydroxyacyl-CoA dehydratase (n-C20:0) | h2o + trans-2-icosenoyl-CoA(4-) <-> 3-hydroxyeicosanoyl-coa (4-) | mitochondrion | - | Hadha | -
3-hydroxyacyl-CoA dehydrogenase (n-C20:0) | nicotinamide adenine dinucleotide + 3-hydroxyeicosanoyl-coa (4-) -> proton + nicotinamide adenine dinucleotide - reduced + 3-oxoicosanoyl-coa(4-) | mitochondrion | - | Hadha or Hadh | -
acetyl-CoA C-acyltransferase (n-C20:0) | coenzyme a + 3-oxoicosanoyl-coa(4-) -> acetyl-coa + stearoyl-coa (n-c18:0coa) | mitochondrion | - | Acaa2 or Hadhb | -
RE0577 | h2o + arachidyl coenzyme a <-> coenzyme a + proton + arachidate | mitochondrion | - | LOC100772859 or Acot7 | -
production of Palmitoylcarnitine | l-carnitine + palmitoyl-coa (n-c16:0coa) <-> coenzyme a + L-Palmitoylcarnitine | cytosol | 2.3.1.21 | Cpt1c or Cpt1b or Cpt1a | -
C160 transport into the mitochondria | L-Palmitoylcarnitine [cytosol] -> L-Palmitoylcarnitine [mitochondrion] | several | - | Slc25a20 | -
Palmitoyl-CoA:L-carnitine O-palmitoyltransferase Fatty acid metabolism EC:2.3.1.21 | l-carnitine + hexadec-2-enoyl-CoA <-> coenzyme a + Hexadecenoyl carnitine | cytosol | - | Cpt1c or Cpt1b or Cpt1a | -
C161 transport into the mitochondria | Hexadecenoyl carnitine [cytosol] -> Hexadecenoyl carnitine [mitochondrion] | several | - | Slc25a20 | -
transport of Hexadecenoyl-CoA into mitochondrial matrix | coenzyme a + Hexadecenoyl carnitine -> l-carnitine + hexadec-2-enoyl-CoA | mitochondrion | - | Cpt2 | -
carnitine O-palmitoyltransferase | l-carnitine + trans-hexadec-2-enoyl-coa <-> coenzyme a + trans-hexadec-2-enoyl carnitine | cytosol | - | Cpt1c or Cpt1b or Cpt1a | -
C161 transport into the mitochondria | trans-hexadec-2-enoyl carnitine [cytosol] -> trans-hexadec-2-enoyl carnitine [mitochondrion] | several | - | Slc25a20 | -
C161 transport into the mitochondria | coenzyme a + trans-hexadec-2-enoyl carnitine -> l-carnitine + trans-hexadec-2-enoyl-coa | mitochondrion | - | Cpt2 | -
Carnitine O-Palmitoyltransferase | l-carnitine + 7z-hexadecenoyl coenzyme a <-> coenzyme a + trans-hexadec-2-enoyl carnitine | cytosol | - | Cpt1a or Cpt1c or Cpt1b | -
production of stearoylcarnitine | l-carnitine + stearoyl-coa (n-c18:0coa) <-> coenzyme a + stearoylcarnitine | cytosol | - | Cpt1c or Cpt1b or Cpt1a | -
C180 transport into the mitochondria | stearoylcarnitine [cytosol] -> stearoylcarnitine [mitochondrion] | several | - | Slc25a20 | -

Subsystem: FATTY ACID METABOLISM